Alanine and Aspartate Metabolism in Corynebacterium glutamicum ATCC 13032
Subsystem of iCW773_uniprot (tibbdc/ecCGL1), a genome-scale metabolic model of Corynebacterium glutamicum ATCC 13032. It holds 8 reactions and 7 genes.
The model file names no subsystems; reactions are grouped by the subsystem or pathway that their identifiers have in BiGG, VMH, KEGG or MetaCyc, so a group may be only a fragment of its pathway.

- L-Alanine ⇌ D-Alanine in the cytosol. alanine racemase (EC 5.1.1.1), encoded by alr [cg0681].
- D-Alanine + FAD + H2O → FADH2 + Ammonium + Pyruvate in the cytosol. D-Amino acid dehydrogenase (EC 1.4.99.1), encoded by cg3340.
- L-Glutamate + Pyruvate ⇌ 2-Oxoglutarate + L-Alanine in the cytosol. L-alanine transaminase (EC 2.6.1.2), encoded by cg3149.
- 2-Oxoglutarate + L-Aspartate ⇌ L-Glutamate + Oxaloacetate in the cytosol. aspartate transaminase (EC 2.6.1.1), encoded by cg0294.
- L-Asparagine + H2O → L-Aspartate + Ammonium in the cytosol. L-asparaginase (EC 3.5.1.1), encoded by cg2352.
- L-Aspartate + ATP + L-Glutamine + H2O → AMP + L-Asparagine + L-Glutamate + H+ + Diphosphate in the cytosol. asparagine synthase (glutamine-hydrolysing) (EC 6.3.5.4), encoded by cg2410.
- L-Aspartate + ATP + Ammonium → AMP + L-Asparagine + H+ + Diphosphate in the cytosol. asparagine synthetase (EC 6.3.1.1), encoded by cg2410.
- L-Aspartate → Fumarate + Ammonium in the cytosol. L-aspartase (EC 4.3.1.1), encoded by aspA [cg1697].